One subsystem of Pseudomonas_SEED_model (YongNie-PKU/GSMM-models), a genome-scale metabolic model of an organism or community that the file does not name: 4 reactions and 2 genes.
The model file names no subsystems; reactions are grouped by the subsystem or pathway that their identifiers have in BiGG, VMH, KEGG or MetaCyc, so a group may be only a fragment of its pathway.

- S-Adenosyl-L-methionine + (S)-Coclaurine <=> S-Adenosyl-homocysteine + H+ + (S)-N-Methylcoclaurine in the cytosol_0. S-adenosyl-L-methionine:(S)-coclaurine-N-methyltransferase (EC 2.1.1.115, 2.1.1.140), encoded by QKJ35126.1.
- 2 O2 + H+ + Isocorypalmine <=> 2 H2O2 + Columbamine in the cytosol_0. (S)-Tetrahydrocolumbamine:oxigen oxidoreductase (EC 1.3.3.8), encoded by QKJ36814.1.
- 2 O2 + H+ + Tetrahydropalmatine <=> 2 H2O2 + Palmatine in the cytosol_0. tetrahydropalmatine:oxygen oxidoreductase (EC 1.3.3.8), encoded by QKJ36814.1.
- 2 O2 + H+ + (S)-Canadine <=> 2 H2O2 + Berberine in the cytosol_0. (S)-Tetrahydroberberine:oxigen oxidoreductase (EC 1.3.3.8), encoded by QKJ36814.1.

Subsystem: Isoquinoline alkaloid biosynthesis